De Novo Triacylglycerol Biosynthesis TG(22:1(13Z)/24:0/22:6(4Z,7Z,10Z,13Z,16Z,19Z)) (SMP0023496, PW024371)

Organism: Homo sapiens
Category: Metabolic

Summary:
A triglyceride (TG, triacylglycerol, TAG, or triacylglyceride) is an ester derived from glycerol and three fatty acids. Triglycerides are the main constituents of body fat in humans and other animals, as well as vegetable fat. They are also present in the blood to enable the bidirectional transference of adipose fat and blood glucose from the liver, and are a major component of human skin oils. (Wikipedia) De novo biosynthesis of triglycerides is also known as the phosphatidic acid pathway, and it is mainly associated with the liver and adipose tissue. All membrane-localized enzymes are coloured dark green in the image. First, dihydroxyacetone phosphate (or glycerone phosphate) from glycolysis is used by the cytosolic enzyme glycerol-3-phosphate dehydrogenase [NAD(+)] to synthesize sn-glycerol 3-phosphate. Second, the mitochondrial outer membrane enzyme glycerol-3-phosphate acyltransferase esterifies an acyl-group to the sn-1 position of sn-glycerol 3-phosphate to form 1-acyl-sn-glycerol 3-phosphate (lysophosphatidic acid or LPA). The next three steps are localized to the endoplasmic reticulum membrane. The enzyme 1-acyl-sn-glycerol-3-phosphate acyltransferase converts LPA into phosphatidic acid (1,2-diacyl-sn-glycerol 3-phosphate) by esterifying an acyl-group to the sn-2 position of the glycerol backbone. Next, magnesium-dependent phosphatidate phosphatase catalyzes the conversion of phosphatidic acid into diacylglycerol. Last, the enzyme diacylglycerol O-acyltransferase synthesizes triacylglycerol from diacylglycerol and a fatty acyl-CoA.

Reactions:
1. NADH + Dihydroxyacetone phosphate + Hydrogen Ion => NAD + Glycerol 3-phosphate; catalyst: Glycerol-3-phosphate dehydrogenase [NAD(+)], cytoplasmic (GPD1)
2. Glycerol 3-phosphate + Erucoyl-CoA => Coenzyme A + LPA(22:1(13Z)/0:0); catalyst: Glycerol-3-phosphate acyltransferase 1, mitochondrial (GPAM)
3. LPA(22:1(13Z)/0:0) + Tetracosanoyl-CoA => Coenzyme A + PA(22:1(13Z)/24:0); catalyst: 1-acyl-sn-glycerol-3-phosphate acyltransferase alpha (AGPAT1)
4. Water + PA(22:1(13Z)/24:0) => DG(22:1(13Z)/24:0/0:0) + Phosphate; catalyst: Phosphatidate phosphatase LPIN1 (LPIN1)
5. DG(22:1(13Z)/24:0/0:0) + Docosahexaenoyl-CoA => Coenzyme A + TG(22:1(13Z)/24:0/22:6(4Z,7Z,10Z,13Z,16Z,19Z)); catalyst: Diacylglycerol O-acyltransferase 1 (DGAT1)

Linked pathways:
Glycolysis via Dihydroxyacetone phosphate

Proteins:
Glycerol-3-phosphate acyltransferase 1, mitochondrial (GPAM, Q9HCL2); Glycerol-3-phosphate dehydrogenase [NAD(+)], cytoplasmic (GPD1, P21695); 1-acyl-sn-glycerol-3-phosphate acyltransferase alpha (AGPAT1, Q99943); Diacylglycerol O-acyltransferase 1 (DGAT1, O75907); Phosphatidate phosphatase LPIN1 (LPIN1, Q14693)

Metabolites:
Coenzyme A; DG(22:1(13Z)/24:0/0:0); Dihydroxyacetone phosphate; Docosahexaenoyl-CoA; Erucoyl-CoA; Glycerol 3-phosphate; Hydrogen Ion; LPA(22:1(13Z)/0:0); NAD; NADH; PA(22:1(13Z)/24:0); Phosphate; TG(22:1(13Z)/24:0/22:6(4Z,7Z,10Z,13Z,16Z,19Z)); Tetracosanoyl-CoA; Water

References:
PMID 18238778, PMID 21873652, PMID 16214399, PMID 8944226, PMID 24549054, PMID 7772607, PMID 14702039, PMID 17974005